# Cardiolipin Biosynthesis CL(13:0/a-13:0/a-15:0/a-17:0) (SMP0196230)

Organism: Homo sapiens
Category: Metabolite Pathway / Metabolic

## Description
Cardiolipin (CL) is an important component of the inner mitochondrial membrane where it constitutes about 20% of the total lipid composition. It is essential for the optimal function of numerous enzymes that are involved in mitochondrial energy metabolism (Wikipedia). Cardiolipin biosynthesis occurs mainly in the mitochondria, but there also exists an alternative synthesis route for CDP-diacylglycerol that takes place in the endoplasmic reticulum. This second route may supplement this pathway. All membrane-localized enzymes are coloured dark green in the image. First, dihydroxyacetone phosphate (or glycerone phosphate) from glycolysis is used by the cytosolic enzyme glycerol-3-phosphate dehydrogenase [NAD(+)] to synthesize sn-glycerol 3-phosphate. Second, the mitochondrial outer membrane enzyme glycerol-3-phosphate acyltransferase esterifies an acyl-group to the sn-1 position of sn-glycerol 3-phosphate to form 1-acyl-sn-glycerol 3-phosphate (lysophosphatidic acid or LPA). Third, the enzyme 1-acyl-sn-glycerol-3-phosphate acyltransferase converts LPA into phosphatidic acid (PA or 1,2-diacyl-sn-glycerol 3-phosphate) by esterifying an acyl-group to the sn-2 position of the glycerol backbone. PA is then transferred to the inner mitochondrial membrane to continue cardiolipin synthesis. Fourth, magnesium-dependent phosphatidate cytidylyltransferase catalyzes the conversion of PA into CDP-diacylglycerol. Fifth, CDP-diacylglycerol--glycerol-3-phosphate 3-phosphatidyltransferase synthesizes phosphatidylglycerophosphate (PGP). Sixth, phosphatidylglycerophosphatase and protein-tyrosine phosphatase dephosphorylates PGP to form phosphatidylglycerol (PG). Last, cardiolipin synthase catalyzes the synthesis of cardiolipin by transferring a phosphatidyl group from a second CDP-diacylglycerol to PG. It requires a divalent metal cation cofactor.

## Reactions among these elements
1. Dihydroxyacetone phosphate + NADH => Glycerol 3-phosphate + NAD; enzyme: Glycerol-3-phosphate dehydrogenase [NAD(+)], cytoplasmic (GPD1)

## Proteins
Glycerol-3-phosphate dehydrogenase [NAD(+)], cytoplasmic (GPD1, P21695); 1-Acyl-sn-glycerol-3-phosphate acyltransferase epsilon (AGPAT5, Q9NUQ2); Phosphatidate cytidylyltransferase 2 (CDS2, O95674); CDP-diacylglycerol--glycerol-3-phosphate 3-phosphatidyltransferase, mitochondrial (PGS1, Q32NB8); Phosphatidylglycerophosphatase and protein-tyrosine phosphatase 1 (PTPMT1, Q8WUK0); Cardiolipin synthase (CRLS1, Q9UJA2); Glycerol-3-phosphate acyltransferase

## Genes in the diagram
GPAM

## Metabolites
Anteisotridecanoyl-CoA; CDP-DG(a-15:0/a-17:0); Coenzyme A; Cytidine monophosphate; Cytidine triphosphate; Dihydroxyacetone phosphate; Glycerol 3-phosphate; Hydrogen Ion; NAD; NADH; PG(16:0/16:0); Phosphate; Pyrophosphate; Tridecanoyl-CoA; Water

## References
PMID 16678169, PMID 21173190, PMID 22409430, PMID 16460752, PMID 24549054, PMID 7772607, PMID 14702039, PMID 17974005